2026.10 (emmamglass/ProbioticsAndWomensHealth): Galactose metabolism
Organism: Thermoactinomyces vulgaris
8 reactions and 9 genes.
The model file names no subsystems; reactions are grouped by the subsystem or pathway that their identifiers have in BiGG, VMH, KEGG or MetaCyc, so a group may be only a fragment of its pathway.
Identifiers like sva:SVA_2032 are KEGG genes, often of other species, which seem to stand in for this genome's matching genes.

reaction | equation | compartment | EC | gene rule | PMID
4-epimerase | UDP-glucose ⇌ UDP-galactose | cytosol | 5.1.3.2 | sva:SVA_2032 or tvu:AB849_005560 | -
Protein-N(pai)-phosphohistidine:sugar N(pai)-phosphotransferase | beta-Lactose + Protein N-pros-phosphohistidine ⇌ Lactose-6-phosphate + Protein histidine | cytosol | 2.7.1.69 | eat:EAT1b_1052 or sll:SLITO_v1c06890 or ebm:SG0102_04410 or slz:B5P37_02955 | -
Protein-N(Pai)-Phosphohistidine:D-Galactosamine N(Pai)-Phosphotransferase | D-Chondrosamine + Protein N-pros-phosphohistidine ⇌ D-Galactosamine 6-phosphate + Protein histidine | cytosol | 2.7.1.69 | ppe:PEPE_0171 | -
Sucrose Alpha-Glucohydrolase | H2O + Sucrose ⇌ D-Fructose + ALPHA-D-GLUCOSE | cytosol | 3.2.1.10, 3.2.1.20, 3.2.1.26 | dco:SAMEA4475696_1400 | -
CTP:D-Tagatose 6-phosphate 1-phosphotransferase | D-Tagatose 6-phosphate + CTP ⇌ D-Tagatose 1,6-biphosphate + H+ + CDP | cytosol | 2.7.1.11 | tvu:AB849_001220 | -
ITP:D-Tagatose 6-phosphate 1-phosphotransferase | ITP + D-Tagatose 6-phosphate ⇌ H+ + IDP + D-Tagatose 1,6-biphosphate | cytosol | 2.7.1.11 | tvu:AB849_001220 | -
UTP:D-Tagatose 6-phosphate 1-phosphotransferase | UTP + D-Tagatose 6-phosphate ⇌ UDP + H+ + D-Tagatose 1,6-biphosphate | cytosol | 2.7.1.11 | tvu:AB849_001220 | -
ATP:D-tagatose-6-phosphate 1-phosphotransferase | ATP + D-Tagatose 6-phosphate ⇌ ADP + H+ + D-Tagatose 1,6-biphosphate | cytosol | 2.7.1.11, 2.7.1.144, 2.7.1.56 | tvu:AB849_001220 | -

Genes: sva:SVA_2032, tvu:AB849_005560, eat:EAT1b_1052, sll:SLITO_v1c06890, ebm:SG0102_04410, slz:B5P37_02955, dco:SAMEA4475696_1400, ppe:PEPE_0171, tvu:AB849_001220